One subsystem of Prevotella_sp._TF2-5_[PrespTF25_FD]-draft (thh32/MiMiC2), a genome-scale metabolic model of Prevotella sp.: 14 reactions and 5 genes.

1. cellobiose glucohydrolase, EC 3.2.1.21
   H2O + CELB => 2 beta-D-Glucose  (cytosol)
   Genes: scaffold00001_370966_368789 or scaffold00002_426495_424453 or scaffold00003_119998_117863 or scaffold00007_116898_114727 or scaffold00008_36095_38044

2. cellobiose glucohydrolase, EC 3.2.1.21
   H2O + CELB => 2 D-Glucose  (cytosol)
   Genes: scaffold00001_370966_368789 or scaffold00002_426495_424453 or scaffold00003_119998_117863 or scaffold00007_116898_114727 or scaffold00008_36095_38044

3. beta-glucosidase (methyl-alpha-D-glucoside), EC 3.2.1.21
   H2O + alpha-Methyl-D-glucoside <=> D-Glucose + Methanol  (cytosol)
   Genes: scaffold00001_370966_368789 or scaffold00002_426495_424453 or scaffold00003_119998_117863 or scaffold00007_116898_114727 or scaffold00008_36095_38044

4. beta-glucosidase, EC 3.2.1.21
   H2O + beta-Methylglucoside <=> D-Glucose + Methanol  (cytosol)
   Genes: scaffold00001_370966_368789 or scaffold00002_426495_424453 or scaffold00003_119998_117863 or scaffold00007_116898_114727 or scaffold00008_36095_38044

5. beta-D-Glucosyl-2-coumarinate glucohydrolase, EC 3.2.1.21
   H2O + beta-D-Glucosyl-2-coumarinate => D-Glucose + 2-Coumarinate  (cytosol)
   Genes: scaffold00001_370966_368789 or scaffold00002_426495_424453 or scaffold00003_119998_117863 or scaffold00007_116898_114727 or scaffold00008_36095_38044

6. D-Glucoside glucohydrolase, EC 3.2.1.21
   H2O + D-Glucoside => D-Glucose + ROH  (cytosol)
   Genes: scaffold00001_370966_368789 or scaffold00002_426495_424453 or scaffold00003_119998_117863 or scaffold00007_116898_114727 or scaffold00008_36095_38044

7. Cyanoglycoside glucohydrolase, EC 3.2.1.21
   H2O + Cyanoglycoside => D-Glucose + Cyanohydrin  (cytosol)
   Genes: scaffold00001_370966_368789 or scaffold00002_426495_424453 or scaffold00003_119998_117863 or scaffold00007_116898_114727 or scaffold00008_36095_38044

8. cellobiose glucohydrolase, EC 3.2.1.21
   H2O + beta-Cellobiose => 2 beta-D-Glucose  (cytosol)
   Genes: scaffold00001_370966_368789 or scaffold00002_426495_424453 or scaffold00003_119998_117863 or scaffold00007_116898_114727 or scaffold00008_36095_38044

9. cellobiose glucohydrolase, EC 3.2.1.21
   H2O + alpha-Cellobiose => 2 ALPHA-D-GLUCOSE  (cytosol)
   Genes: scaffold00001_370966_368789 or scaffold00002_426495_424453 or scaffold00003_119998_117863 or scaffold00007_116898_114727 or scaffold00008_36095_38044

10. Cyanoglycoside glucohydrolase, EC 3.2.1.21
   H2O + Cyanoglycoside => beta-D-Glucose + Cyanohydrin  (cytosol)
   Genes: scaffold00001_370966_368789 or scaffold00002_426495_424453 or scaffold00003_119998_117863 or scaffold00007_116898_114727 or scaffold00008_36095_38044

11. Cyanoglycoside glucohydrolase, EC 3.2.1.21
   H2O + Cyanoglycoside => Cyanohydrin + ALPHA-D-GLUCOSE  (cytosol)
   Genes: scaffold00001_370966_368789 or scaffold00002_426495_424453 or scaffold00003_119998_117863 or scaffold00007_116898_114727 or scaffold00008_36095_38044

12. beta-D-Glucosyl-2-coumarinate glucohydrolase, EC 3.2.1.21
   H2O + beta-D-Glucosyl-2-coumarinate => beta-D-Glucose + 2-Coumarinate  (cytosol)
   Genes: scaffold00001_370966_368789 or scaffold00002_426495_424453 or scaffold00003_119998_117863 or scaffold00007_116898_114727 or scaffold00008_36095_38044

13. beta-D-Glucosyl-2-coumarinate glucohydrolase, EC 3.2.1.21
   H2O + beta-D-Glucosyl-2-coumarinate => 2-Coumarinate + ALPHA-D-GLUCOSE  (cytosol)
   Genes: scaffold00001_370966_368789 or scaffold00002_426495_424453 or scaffold00003_119998_117863 or scaffold00007_116898_114727 or scaffold00008_36095_38044

14. 1,4-beta-D-Glucan glucohydrolase, EC 3.2.1.21
   H2O + Cellulose => beta-D-Glucose  (cytosol)
   Genes: scaffold00001_370966_368789 or scaffold00002_426495_424453 or scaffold00003_119998_117863 or scaffold00007_116898_114727 or scaffold00008_36095_38044

Genes: scaffold00001_370966_368789, scaffold00002_426495_424453, scaffold00003_119998_117863, scaffold00007_116898_114727, scaffold00008_36095_38044

Subsystem: firefly bioluminescence